Arginine and proline metabolism in Tannerella forsythia ATCC 43037
Subsystem of AGORA 1.03 Tannerella forsythia ATCC 43037, a genome-scale metabolic model of Tannerella forsythia ATCC 43037. It holds 16 reactions and 13 genes.

1. 1-Pyrroline-4-hydroxy-2-carboxylate aminohydrolase (decyclizing)
   1-Pyrroline-4-hydroxy-2-carboxylate + H2O + H+ <-> 2,5-Dioxopentanoate + Ammonium  (cytosol)
   Genes: g.26084.CDS.1025

2. N-acetylornithine carbamoyltransferase
   N(2)-acetyl-L-ornithine + Carbamoyl phosphate -> N-Acetyl-L-citrulline + phosphate  (cytosol)
   Genes: 203275.8.peg.2398

3. acetylornithine transaminase, EC 2.6.1.11
   N(2)-acetyl-L-ornithine + 2-Oxoglutarate <-> 2-acetamido-5-oxopentanoate + L-glutamate(1-)  (cytosol)
   Genes: 203275.8.peg.1645

4. ornithine transacetylase, EC 2.3.1.35
   N(2)-acetyl-L-ornithine + L-glutamate(1-) <-> N-acetyl-L-glutamate(2-) + Ornithine  (cytosol)
   Genes: 203275.8.peg.1479

5. acetylglutamate kinase, EC 2.7.2.8
   N-acetyl-L-glutamate(2-) + ATP -> N-acetyl-L-gamma-glutamyl phosphate(3-) + ADP  (cytosol)
   Genes: 203275.8.peg.2421

6. putative succinylornthine synthesis (hypothetical reaction)
   Ornithine + Succinate -> H2O + N2-Succinyl-L-ornithine  (cytosol)

7. N-succinyl-L-ornithine transcarbamylase
   Carbamoyl phosphate + N2-Succinyl-L-ornithine -> phosphate + N-succinyl-L-citrulline  (cytosol)

8. N-succinyl-L-citrulline desuccinylase (spontaneous)
   H2O + N-succinyl-L-citrulline -> L-citrulline + H+ + Succinate  (cytosol)

9. arginine decarboxylase, EC 4.1.1.19
   L-argininium(1+) + H+ -> agmatinium(2+) + CO2  (cytosol)

10. Agmantine deiminase
   agmatinium(2+) + H2O -> N-Carbamoylputrescine + Ammonium  (cytosol)
   Genes: g.26084.CDS.2009

11. N-Carbamoylputrescine amidase
   H2O + 2 H+ + N-Carbamoylputrescine -> CO2 + Ammonium + Putrescine  (cytosol)

12. L-Erythro-4-Hydroxyglutamate:2-Oxoglutarate Aminotransferase, EC 2.6.1.23
   2-Oxoglutarate + erythro-4-hydroxy-L-glutamate(1-) -> 4-hydroxy-2-oxoglutarate(2-) + L-glutamate(1-)  (cytosol)
   Genes: g.26084.CDS.1880 or g.26084.CDS.2057 or g.26084.CDS.1753 or g.26084.CDS.2535

13. 2-dehydro-3-deoxy-phosphogluconate aldolase, EC 4.1.3.16, 4.1.3.42
   4-hydroxy-2-oxoglutarate(2-) <-> glyoxylate + pyruvate  (cytosol)
   Genes: (g.26084.CDS.2890 and g.26084.CDS.2890) or g.26084.CDS.2890

14. gamma-glutamyl-gamma aminobutyric acid dehydrogenase, EC 1.2.1.-
   gamma-glutamyl-gamma-butyraldehyde + H2O + NADP+ <-> gamma-glutamyl-gamma aminobutyric acid + 2 H+ + NADPH  (cytosol)
   Genes: g.26084.CDS.1889

15. Gamma-glutamyl-gamma aminobutyric acid dehydrogenase, NAD
   gamma-glutamyl-gamma-butyraldehyde + H2O + NAD+ <-> gamma-glutamyl-gamma aminobutyric acid + 2 H+ + NADH  (cytosol)
   Genes: g.26084.CDS.1889

16. urease, EC 3.5.1.5
   H2O + 2 H+ + Urea -> CO2 + 2 Ammonium  (cytosol)
   Genes: g.26084.CDS.2315

Genes: g.26084.CDS.1025, 203275.8.peg.2421, 203275.8.peg.2398, 203275.8.peg.1645, g.26084.CDS.2009, g.26084.CDS.2890, g.26084.CDS.1880, g.26084.CDS.2057, g.26084.CDS.1753, g.26084.CDS.2535, g.26084.CDS.1889, 203275.8.peg.1479, g.26084.CDS.2315